Cardiolipin Biosynthesis CL(14:0/i-16:0/i-17:0/i-17:0) (SMP0278126)

Organism: Mus musculus
Category: Metabolite Pathway / Metabolic

Summary
Cardiolipin (CL) is an important component of the inner mitochondrial membrane where it constitutes about 20% of the total lipid composition. It is essential for the optimal function of numerous enzymes that are involved in mitochondrial energy metabolism (Wikipedia). Cardiolipin biosynthesis occurs mainly in the mitochondria, but there also exists an alternative synthesis route for CDP-diacylglycerol that takes place in the endoplasmic reticulum. This second route may supplement this pathway. All membrane-localized enzymes are coloured dark green in the image. First, dihydroxyacetone phosphate (or glycerone phosphate) from glycolysis is used by the cytosolic enzyme glycerol-3-phosphate dehydrogenase [NAD(+)] to synthesize sn-glycerol 3-phosphate. Second, the mitochondrial outer membrane enzyme glycerol-3-phosphate acyltransferase esterifies an acyl-group to the sn-1 position of sn-glycerol 3-phosphate to form 1-acyl-sn-glycerol 3-phosphate (lysophosphatidic acid or LPA). Third, the enzyme 1-acyl-sn-glycerol-3-phosphate acyltransferase converts LPA into phosphatidic acid (PA or 1,2-diacyl-sn-glycerol 3-phosphate) by esterifying an acyl-group to the sn-2 position of the glycerol backbone. PA is then transferred to the inner mitochondrial membrane to continue cardiolipin synthesis. Fourth, magnesium-dependent phosphatidate cytidylyltransferase catalyzes the conversion of PA into CDP-diacylglycerol. Fifth, CDP-diacylglycerol--glycerol-3-phosphate 3-phosphatidyltransferase synthesizes phosphatidylglycerophosphate (PGP). Sixth, phosphatidylglycerophosphatase and protein-tyrosine phosphatase dephosphorylates PGP to form phosphatidylglycerol (PG). Last, cardiolipin synthase catalyzes the synthesis of cardiolipin by transferring a phosphatidyl group from a second CDP-diacylglycerol to PG. It requires a divalent metal cation cofactor.

References
PMID 3027100, PMID 3755721, PMID 3015943, PMID 1721057, PMID 16682971, PMID 16141072